De Novo Triacylglycerol Biosynthesis TG(16:1(9Z)/20:5(5Z,8Z,11Z,14Z,17Z)/24:0) (SMP0065750, PW066760)

Organism: Mus musculus
Category: Metabolic

Description
A triglyceride (TG, triacylglycerol, TAG, or triacylglyceride) is an ester derived from glycerol and three fatty acids. Triglycerides are the main constituents of body fat in humans and other animals, as well as vegetable fat. They are also present in the blood to enable the bidirectional transference of adipose fat and blood glucose from the liver, and are a major component of human skin oils (Wikipedia). De novo biosynthesis of triglycerides is also known as the phosphatidic acid pathway, and it is mainly associated with the liver and adipose tissue. All membrane-localized enzymes are coloured dark green in the image. First, dihydroxyacetone phosphate (or glycerone phosphate) from glycolysis is used by the cytosolic enzyme glycerol-3-phosphate dehydrogenase [NAD(+)] to synthesize sn-glycerol 3-phosphate. Second, the mitochondrial outer membrane enzyme glycerol-3-phosphate acyltransferase esterifies an acyl-group to the sn-1 position of sn-glycerol 3-phosphate to form 1-acyl-sn-glycerol 3-phosphate (lysophosphatidic acid or LPA). The next three steps are localized to the endoplasmic reticulum membrane. The enzyme 1-acyl-sn-glycerol-3-phosphate acyltransferase converts LPA into phosphatidic acid (1,2-diacyl-sn-glycerol 3-phosphate) by esterifying an acyl-group to the sn-2 position of the glycerol backbone. Next, magnesium-dependent phosphatidate phosphatase catalyzes the conversion of phosphatidic acid into diacylglycerol. Last, the enzyme diacylglycerol O-acyltransferase synthesizes triacylglycerol from diacylglycerol and a fatty acyl-CoA.

Proteins
Diacylglycerol O-acyltransferase 1 (Dgat1, Q9Z2A7); Glycerol-3-phosphate acyltransferase 1, mitochondrial (Gpam, Q61586); Phosphatidate phosphatase LPIN1 (Lpin1, Q91ZP3); 1-acyl-sn-glycerol-3-phosphate acyltransferase beta (Agpat2, Q8K3K7); Glycerol-3-phosphate dehydrogenase [NAD(+)], cytoplasmic (Gpd1, P13707)

Metabolites
Coenzyme A; DG(16:1(9Z)/20:5(5Z,8Z,11Z,14Z,17Z)/0:0); Dihydroxyacetone phosphate; Eicosapentaenoyl-CoA; Glycerol 3-phosphate; Hydrogen Ion; LPA(16:1(9Z)/0:0); NAD; NADH; PA(16:1(9Z)/20:5(5Z,8Z,11Z,14Z,17Z)); Palmitoleyl-CoA; Phosphate; TG(16:1(9Z)/20:5(5Z,8Z,11Z,14Z,17Z)/24:0); Tetracosanoyl-CoA; Water

Reactions
1. NADH + Dihydroxyacetone phosphate + Hydrogen Ion => NAD + Glycerol 3-phosphate; enzyme: Glycerol-3-phosphate dehydrogenase [NAD(+)], cytoplasmic (Gpd1)
2. Palmitoleyl-CoA + Glycerol 3-phosphate => Coenzyme A + LPA(16:1(9Z)/0:0); enzyme: Glycerol-3-phosphate acyltransferase 1, mitochondrial (Gpam)
3. Transport: LPA(16:1(9Z)/0:0) [Mitochondrial Outer Membrane] => LPA(16:1(9Z)/0:0) [Endoplasmic Reticulum Membrane]
4. Eicosapentaenoyl-CoA + LPA(16:1(9Z)/0:0) => Coenzyme A + PA(16:1(9Z)/20:5(5Z,8Z,11Z,14Z,17Z)); enzyme: 1-acyl-sn-glycerol-3-phosphate acyltransferase beta (Agpat2)
5. Water + PA(16:1(9Z)/20:5(5Z,8Z,11Z,14Z,17Z)) => DG(16:1(9Z)/20:5(5Z,8Z,11Z,14Z,17Z)/0:0) + Phosphate; enzyme: Phosphatidate phosphatase LPIN1 (Lpin1)
6. Tetracosanoyl-CoA + DG(16:1(9Z)/20:5(5Z,8Z,11Z,14Z,17Z)/0:0) => Coenzyme A + TG(16:1(9Z)/20:5(5Z,8Z,11Z,14Z,17Z)/24:0); enzyme: Diacylglycerol O-acyltransferase 1 (Dgat1)

Linked pathways
Glycolysis via Dihydroxyacetone phosphate